beta-Alanine metabolism in Haemophilus parainfluenzae (strain T3T1)
Subsystem of Path2Models BMID000000141154, a genome-scale metabolic model of Haemophilus parainfluenzae (strain T3T1). It holds 2 reactions and 1 gene.
The model assigns no subsystems; reactions are grouped by the KEGG pathway of their KEGG reaction, so a group may be only a fragment of its pathway. Arrows are two-way because the pipeline did not curate directions.

1. 3-Oxopropanoate:NAD+ oxidoreductase (decarboxylating, CoA-acetylating), EC 1.2.1.-, 1.2.1.18, 1.2.1.27
   CoA + 3-oxopropanoate + NAD(+) <-> NADH(2-) + CO(2) + acetyl-CoA(4-)  (intracellular)
   Genes: PARA_09440

2. 3-Oxopropanoate:NADP+ oxidoreductase (decarboxylating, CoA-acetylating), EC 1.2.1.-, 1.2.1.18
   CO(2) + acetyl-CoA(4-) + NADPH <-> CoA + 3-oxopropanoate + NADP(+)  (intracellular)
   Genes: PARA_09440